2-Oxocarboxylic acid metabolism - Streptomyces sp. S8
KEGG pathway strx01210
Organism: Streptomyces sp. S8 (Prokaryotes > Bacteria > Actinomycetota > Streptomyces)
Projected from a reference pathway through KEGG orthologs, so not all of it need apply to this organism.
Only part of this genome's gene assignments is listed here.
Class: Pathway map

2-Oxocarboxylic acids, also called 2-oxo acids and alpha-keto acids, are the most elementary set of metabolites that includes pyruvate (2-oxopropanoate), 2-oxobutanoate, oxaloacetate (2-oxosuccinate) and 2-oxoglutarate. This diagram illustrates the architecture of chain extension and modification reaction modules for 2-oxocarboxylic acids. The chain extension module RM001 is a tricarboxylic pathway where acetyl-CoA derived carbon is used to extend the chain length by one. The chain modification modules RM002 (including RM032) and RM033, together with a reductive amination step (RC00006 or RC00036), generate basic and branched-chain amino acids, respectively. The modification module RM030 is used in the biosynthesis of glucosinolates, a class of plant secondary metabolites, for conversion to oxime followed by addition of thio-glucose moiety. Furthermore, the chain extension from 2-oxoadipate to 2-oxosuberate is followed by coenzyme B biosynthesis in methonogenic archaea.

Reactions:
- 4-Phospho-L-aspartate => L-Aspartate 4-semialdehyde. L-Aspartate 4-semialdehyde + Orthophosphate + NADP+ <=> 4-Phospho-L-aspartate + NADPH + H+ (R02291, EC 1.2.1.11). Catalysed by aspartate-semialdehyde dehydrogenase: A6E92_17250, A6E92_21750.
- 2-Oxoglutarate <=> L-Glutamate. L-Alanine + 2-Oxoglutarate <=> Pyruvate + L-Glutamate (R00258, EC 2.6.1.2). Catalysed by alanine-synthesizing transaminase: A6E92_10425.
- 2-Oxoglutarate => Succinyl-CoA. 2-Oxoglutarate + CoA + NAD+ <=> Succinyl-CoA + CO2 + NADH + H+ (R08549, EC 1.2.1.105). Catalysed by multifunctional 2-oxoglutarate metabolism enzyme: kgd (A6E92_08990).

Modules complete in this genome:
- Citrate cycle, second carbon oxidation, 2-oxoglutarate => oxaloacetate (M00011)
